KBase model GCF_000015505.1: D-Glutamine and D-glutamate metabolism
Organism: Polaromonas naphthalenivorans CJ2
3 reactions and 3 genes.
The model file names no subsystems; reactions are grouped by the subsystem or pathway that their identifiers have in BiGG, VMH, KEGG or MetaCyc, so a group may be only a fragment of its pathway.

1. UDP-N-acetylmuramate:L-alanine ligase (ADP-forming), EC 6.3.2.8
   ATP + L-Alanine + UDP-MurNAc => ADP + Phosphate + H+ + UDP-N-acetylmuramoyl-L-alanine  (cytosol)
   Genes: PNAP_RS17055

2. UDP-N-acetylmuramoyl-L-alanine:D-glutamate ligase(ADP-forming), EC 6.3.2.9
   ATP + D-Glutamate + UDP-N-acetylmuramoyl-L-alanine => ADP + Phosphate + H+ + UDP-N-acetylmuramoyl-L-alanyl-D-glutamate  (cytosol)
   Genes: PNAP_RS17070

3. glutamate racemase, EC 5.1.1.3
   L-Glutamate <=> D-Glutamate  (cytosol)
   Genes: PNAP_RS14400